One subsystem of AGORA2 Klebsiella pneumoniae 500 1420, a genome-scale metabolic model of Klebsiella pneumoniae 500 1420, version 2.01: 15 reactions and 29 genes.
Reactions are grouped by the subsystem they have in other AGORA2 strains.

reaction | equation | compartment | EC | gene rule | PMID
Acetyl-CoA:acetoacetyl-CoA transferase, reversible | Acetoacetyl-CoA + Acetate <=> Acetoacetate + Acetyl-CoA | cytoplasm | 2.8.3.8 | J052_RS12895 and J052_RS12895 | -
(R)-3-Hydroxybutanoate:NAD+ oxidoreductase | (R)-3-hydroxybutyrate + NAD+ <=> Acetoacetate + H+ + NADH | cytoplasm | 1.1.1.30 | J052_RS11030 or J052_RS27575 or J052_RS27875 or J052_RS13430 or WP_002908202.1 | -
acetoin dehydrogenase complex | (R)-Acetoin + CoA + NAD+ <=> Acetaldehyde + Acetyl-CoA + H+ + NADH | cytoplasm | 2.3.1.190 | J052_RS21315 and J052_RS21310 and J052_RS21305 and unknown gene | -
Acetyl-CoA:butyrate-CoA transferase, reversible | Acetate + Butanoyl-CoA <=> Acetyl-CoA + Butyrate | cytoplasm | 2.8.3.8 | J052_RS12895 and J052_RS12895 | -
acetolactate decarboxylase | (S)-2-Acetolactate + H+ => (R)-Acetoin + CO2 | cytoplasm | 4.1.1.5 | WP_002908205.1 or J052_RS11020 | -
R R butanediol dehydrogenase | R R 2 3 Butanediol + NAD+ <=> (R)-Acetoin + H+ + NADH | cytoplasm | 1.1.1.4 | J052_RS11010 | -
Glutaconyl-1-CoA carboxy-lyase | Glutaconoyl-CoA <=> crotonoyl-CoA(4-) + CO2 | cytoplasm | - | WP_004159719.1 | -
acyl-CoA dehydrogenase (butanoyl-CoA) | crotonoyl-CoA(4-) + H+ + NADH <=> Butanoyl-CoA + NAD+ | cytoplasm | 1.3.8.1 | J052_RS21495 or J052_RS10745 | -
acyl-CoA dehydrogenase (butanoyl-CoA) | Butanoyl-CoA + FAD => crotonoyl-CoA(4-) + FADH2 | cytoplasm | - | WP_004152018.1 or WP_004151338.1 or J052_RS20660 or J052_RS20670 | -
glutaryl-CoA dehydrogenase | FAD + glutaryl-CoA(5-) + H+ => crotonoyl-CoA(4-) + CO2 + FADH2 | cytoplasm | 1.3.8.6 | - | -
malate decarboxylating oxidoreductase (decarboxylating) | D-Malate + NAD+ => CO2 + NADH + Pyruvate | cytoplasm | 1.1.1.83 | (J052_RS15235 or J052_RS16515) and (J052_RS16515 or J052_RS15235) | -
acetoacetyl-CoA reductase reversible | Acetoacetyl-CoA + H+ + NADPH => (S)-3-hydroxybutanoyl-CoA(4-) + NADP+ | cytoplasm | - | J052_RS11040 or WP_004151181.1 or J052_RS11040 or WP_004151181.1 | -
(S)-3-Hydroxybutanoyl-coa[c] 3-epimerase | (S)-3-hydroxybutanoyl-CoA(4-) <=> (R)-3-hydroxybutanoyl-CoA(4-) | cytoplasm | 5.1.2.3 | J052_RS25565 or J052_RS07340 or J052_RS07340 or J052_RS25565 | -
succinate-semialdehyde dehydrogenase (NAD), reversible | H2O + NAD+ + Succinic semialdehyde <=> 2 H+ + NADH + Succinate | cytoplasm | 1.2.1.16, 1.2.1.24 | J052_RS23235 or J052_RS13230 or WP_004146794.1 | -
succinate-semialdehyde dehydrogenase (NADP), reversible | H2O + NADP+ + Succinic semialdehyde <=> 2 H+ + NADPH + Succinate | cytoplasm | 1.2.1.16 | J052_RS21385 | -

Subsystem: Butanoate metabolism